One subsystem of Mtu_iNJ661 (opencobra/cobratoolbox), a genome-scale metabolic model of Mycobacterium tuberculosis H37Rv: 5 reactions and 4 genes.

- 2 Carboxy 2 5 dihydro 5 oxofuran 2 acetate -> 5 Oxo 4 5 dihydrofuran 2 acetate + CO2 + H in the cytosol. 4 carboxymuconolactone decarboxylase (EC 4.1.1.44), encoded by Rv0771.
- 2 ferredoxin oxidized 24Fe 4S + H2 <-> 2 ferredoxin reduced 24Fe 4S + 2 H in the cytosol. Ech hydrogenase no electron transport, no gene assigned.
- CO2 + H2O <-> carbonic_acid in the cytosol. carboxylic acid dissociation, encoded by Rv3273 or canB [Rv3588c].
- CO2 + H2O <-> H + Bicarbonate in the cytosol. HCO3 equilibration reaction (EC 4.2.1.1), encoded by Rv3273 or canB [Rv3588c].
- H2O + Diphosphate -> H + 2 Phosphate in the cytosol. inorganic diphosphatase (EC 3.6.1.1), encoded by ppa [Rv3628].

Subsystem: Miscellaneous